Purine metabolism in an organism or community that the file does not name
Subsystem of iCTH665 (maranasgroup/iCTH669), a genome-scale metabolic model of an organism or community that the file does not name. It holds 7 reactions and 8 genes.
The model file names no subsystems; reactions are grouped by the subsystem or pathway that their identifiers have in BiGG, VMH, KEGG or MetaCyc, so a group may be only a fragment of its pathway.

reaction | equation | compartment | EC | gene rule | PMID
NDPK9: ATP:IDP phosphotransferase | ATP_c + IDP_c -> ADP_c + ITP_c | cytosol | 2.7.4.6 | GenBank_Nucleoside__diphosphate_kinase_Clo1313_1508 | -
PRAICL: 1-(5-phospho-D-ribosyl)-5-amino-4-imidazolecarboxylate carboxy-lyase | AIR_c + CO2_c -> 5 Phosphoribosyl 4 carboxy 5 aminoimidazole c + H plus c | cytosol | 4.1.1.21 | GenBank_phosphoribosylaminoimidazole_carboxylase,_catalytic_subunit_Clo1313_1008 | -
ADPT2: Adenine phosphoribosyltransferase | AICAR_c + H plus c + PPi_c <-> 5-Amino-4-imidazolecarboxyamide + 5-Phospho-alpha-D-ribose 1-diphosphate | cytosol | 2.4.2.7 | GenBank_D__tyrosyl__tRNATyr_deacylase_Clo1313_0910 or GenBank_adenine_phosphoribosyltransferase_Clo1313_0908 | -
GPAR: GMP:diphosphate 5-phospho-alpha-D-ribosyltransferase | Guanine_c + 5-Phospho-alpha-D-ribose 1-diphosphate -> GMP_c + H plus c + PPi_c | cytosol | 2.4.2.7, 2.4.2.8, 2.4.2.22 | GenBank_hypoxanthine_phosphoribosyltransferase_Clo1313_2927 or GenBank_adenine_phosphoribosyltransferase_Clo1313_0908 | -
GUAD_1: Guanine deaminase | Guanine_c + H2O_c + H plus c <-> NH3_c + xanthine | cytosol | 3.5.4.3 | GenBank_CMP/dCMP_deaminase_zinc__binding_protein_Clo1313_0098 | -
R00087: ATP diphosphohydrolase (diphosphate-forming) | ATP_c + H2O_c -> AMP_c + H plus c + PPi_c | cytosol | 3.6.1.8, 3.6.1.9 | GenBank_MazG_family_protein_Clo1313_0245 | -
R00182: AMP phosphoribohydrolase | AMP_c + H2O_c <-> Adenine_c + ribose 5 phosphate c | cytosol | 3.2.2.4, 3.2.2.10, 3.2.2.- | GenBank_DNA__apurinic_or_apyrimidinic_site_lyase_Clo1313_2726 | -

Genes: GenBank_DNA__apurinic_or_apyrimidinic_site_lyase_Clo1313_2726, GenBank_Nucleoside__diphosphate_kinase_Clo1313_1508, GenBank_hypoxanthine_phosphoribosyltransferase_Clo1313_2927, GenBank_adenine_phosphoribosyltransferase_Clo1313_0908, GenBank_D__tyrosyl__tRNATyr_deacylase_Clo1313_0910, GenBank_phosphoribosylaminoimidazole_carboxylase,_catalytic_subunit_Clo1313_1008, GenBank_CMP/dCMP_deaminase_zinc__binding_protein_Clo1313_0098, GenBank_MazG_family_protein_Clo1313_0245